A KEGG organism pathway
Organism: Klebsiella pneumoniae subsp. pneumoniae KPNIH29 (Prokaryotes > Bacteria > Enterobacteria > Klebsiella)
Derived from the reference map by orthology, which does not show that the pathway is active here.
Only part of this genome's gene assignments is listed here.

Reactions:
L-Aspartate => L-Asparagine. ATP + L-Aspartate + Ammonia <=> AMP + Diphosphate + L-Asparagine (R00483, EC 6.3.1.1). Catalysed by aspartate--ammonia ligase: KPNIH29_00015.
L-Asparagine => L-Aspartate. L-Asparagine + H2O <=> L-Aspartate + Ammonia (R00485, EC 3.5.1.1). Catalysed by L-asparaginase: KPNIH29_10525, ansA (KPNIH29_10720); L-asparaginase / beta-aspartyl-peptidase: KPNIH29_08695.
3-Cyano-L-alanine => gamma-Glutamyl-beta-cyanoalanine. 3-Cyano-L-alanine + L-Glutamate <=> gamma-Glutamyl-beta-cyanoalanine + H2O (R03970, EC 2.3.2.2). Catalysed by gamma-glutamyltranspeptidase / glutathione hydrolase: ggt (KPNIH29_24565).
3-Aminopropiononitrile => gamma-Glutamyl-beta-aminopropiononitrile. 3-Aminopropiononitrile + L-Glutamate <=> gamma-Glutamyl-beta-aminopropiononitrile + H2O (R03971, EC 2.3.2.2). Catalysed by gamma-glutamyltranspeptidase / glutathione hydrolase: ggt.
Dhurrin => (S)-4-Hydroxymandelonitrile. Dhurrin + H2O <=> (S)-4-Hydroxymandelonitrile + beta-D-Glucose (R10035, EC 3.2.1.21). Catalysed by beta-glucosidase: KPNIH29_18115.
Glycine <=> L-Serine. 5,10-Methylenetetrahydrofolate + Glycine + H2O <=> Tetrahydrofolate + L-Serine (R00945, EC 2.1.2.1). Catalysed by glycine hydroxymethyltransferase: KPNIH29_19750.
Prunasin => Mandelonitrile. Prunasin + H2O <=> Mandelonitrile + D-Glucose (R02558, EC 3.2.1.21). Catalysed by beta-glucosidase: KPNIH29_18115.
Amygdalin => Prunasin. Prunasin + D-Glucose <=> Amygdalin + H2O (R02985, EC 3.2.1.21). Catalysed by beta-glucosidase: KPNIH29_18115.
Lotaustralin => (2R)-2-Hydroxy-2-methylbutanenitrile. Lotaustralin + H2O <=> (2R)-2-Hydroxy-2-methylbutanenitrile + beta-D-Glucose (R10039, EC 3.2.1.21). Catalysed by beta-glucosidase: KPNIH29_18115.
Linamarin => Acetone cyanohydrin. Linamarin + H2O <=> Acetone cyanohydrin + beta-D-Glucose (R10040, EC 3.2.1.21). Catalysed by beta-glucosidase: KPNIH29_18115.

The pathway described above: Cyanoamino acid metabolism - Klebsiella pneumoniae subsp. pneumoniae KPNIH29
KEGG pathway kpv00460
Class: Metabolism > Metabolism of other amino acids
